A KEGG organism pathway
Organism: Staphylococcus aureus subsp. aureus ECT-R 2 (MSSA) (Prokaryotes > Bacteria > Bacilli > Staphylococcus)
Genes are placed on KEGG's reference pathway by orthology. The organism may not use every step.

## Interactions and regulation (reference wiring, genes placed by orthology)
- Key: -> activation, -| inhibition, => induced expression, =| repressed expression, --- binding, -+- dissociation, ..> indirect effect, -/- lost interaction, ... state change.
- ECTR2_1817 [sak] -| Defensin alpha-1
- Polymyxin B (INN) -> ECTR2_611 [graS]
- ECTR2_611 [graS] -> ECTR2_610 [graR]
- ECTR2_610 [graR] => dltA; ECTR2_789 [dltB]; dltC; ECTR2_791 [dltD]; ECTR2_1217 [mprF]; ECTR2_612 [vraF]; ECTR2_613 [vraG]
- ECTR2_791 [dltD] --- ECTR2_789 [dltB]
- ECTR2_2491 [aur] -| LL-37
- ECTR2_613 [vraG] --- ECTR2_612 [vraF]
- dltC --- D-Alanine

## Genes
- ECTR2_1480: N-acetylmuramoyl-L-alanine amidase family protein [K01448; EC 3.5.1.28]
- ECTR2_1568: putative serine protease do-like htrA [K04771; EC 3.4.21.107]
- ECTR2_611: his Kinase A (phosphoacceptor) domain protein [K19077; EC 2.7.13.3]
- ECTR2_610: response regulator [K19078]
- dltA (ECTR2_788): D-alanine-activating enzyme [K03367; EC 6.1.1.13]
- ECTR2_789: protein dltB [K03739]
- dltC (ECTR2_790): D-alanyl carrier protein [K14188; EC 6.1.1.13]
- ECTR2_791: dltD C-terminal region family protein [K03740]
- ECTR2_1217: conserved hypothetical protein [K14205; EC 2.3.2.3]
- ECTR2_612: bacitracin export ATP-binding protein bceA [K19079]
- ECTR2_613: ABC transporter permease [K19080]
- ECTR2_1817: staphylokinase/Streptokinase family protein [K14198]
- ECTR2_2491: zinc metalloproteinase aureolysin (Staphylococcus aureus subsp. aureus ECT-R 2 neutral proteinase) [K01401; EC 3.4.24.29]

Name of this pathway: Cationic antimicrobial peptide (CAMP) resistance - Staphylococcus aureus subsp. aureus ECT-R 2 (MSSA)
KEGG pathway suc01503
Class: Human Diseases > Drug resistance: antimicrobial

## Modules complete in this genome
- Cationic antimicrobial peptide (CAMP) resistance, dltABCD operon (M00725)
- Cationic antimicrobial peptide (CAMP) resistance, lysyl-phosphatidylglycerol (L-PG) synthase MprF (M00726)
- Cationic antimicrobial peptide (CAMP) resistance, VraFG transporter (M00730)
